AGORA2 Neisseria sicca 4320: Alanine and aspartate metabolism
Organism: Neisseria sicca 4320
7 reactions and 6 genes.
Reactions are grouped by the subsystem they have in other AGORA2 strains.

1. Alanine Racemase, EC 5.1.1.1
   L-alanine ⇌ D-alanine  (cytoplasm)
   Genes: NSCA4_RS0111950

2. D-alanine--D-alanine ligase (EC 6.3.2.4)
   2 D-alanine + ATP → ADP + D-Alanyl-D-alanine + H+ + phosphate  (cytoplasm)

3. D-Amino acid dehydrogenase, EC 1.4.99.1
   D-alanine + FAD + H2O → FADH2 + Ammonium + Pyruvate  (cytoplasm)
   Genes: NSCA4_RS0105810

4. Argininosuccinate Synthase, EC 6.3.4.5
   L-aspartate + ATP + L-citrulline → AMP + N(omega)-(L-Arginino)succinate + H+ + Diphosphate  (cytoplasm)
   Genes: NSCA4_RS0105640

5. Argininosuccinate Lyase, EC 4.3.2.1
   N(omega)-(L-Arginino)succinate ⇌ L-arginine + Fumarate  (cytoplasm)
   Genes: NSCA4_RS0108780

6. L-aspartase, EC 4.3.1.1
   L-aspartate → Fumarate + Ammonium  (cytoplasm)
   Genes: NSCA4_RS0106830

7. Aspartate Transaminase, EC 2.6.1.1
   2-Oxoglutarate + L-aspartate ⇌ L-glutamate + Oxaloacetate  (cytoplasm)
   Genes: NSCA4_RS0106880